Terpenoid backbone biosynthesis - Streptococcus agalactiae GD201008-001 (serotype Ia)
KEGG pathway sgc00900
Organism: Streptococcus agalactiae GD201008-001 (serotype Ia) (Prokaryotes > Bacteria > Bacilli > Streptococcus)
Genes are placed on KEGG's reference pathway by orthology. The organism may not use every step.
Class: Metabolism > Metabolism of terpenoids and polyketides

Terpenoids, also known as isoprenoids, are a large class of natural products consisting of isoprene (C5) units. There are two biosynthetic pathways, the mevalonate pathway and the non-mevalonate pathway or the MEP/DOXP pathway, for the terpenoid building blocks: isopentenyl diphosphate (IPP) and dimethylallyl diphosphate (DMAPP). The action of prenyltransferases then generates higher-order building blocks: geranyl diphosphate (GPP), farsenyl diphosphate (FPP), and geranylgeranyl diphosphate (GGPP), which are the precursors of monoterpenoids (C10), sesquiterpenoids (C15), and diterpenoids (C20), respectively. Condensation of these building blocks gives rise to the precursors of sterols (C30) and carotenoids (C40). The MEP/DOXP pathway is absent in higher animals and fungi, but in green plants the MEP/DOXP and mevalonate pathways co-exist in separate cellular compartments. The MEP/DOXP pathway, operating in the plastids, is responsible for the formation of essential oil monoterpenes and linalyl acetate, some sesquiterpenes, diterpenes, and carotenoids and phytol. The mevalonate pathway, operating in the cytosol, gives rise to triterpenes, sterols, and most sesquiterpenes.

C10-C20 isoprenoid biosynthesis, bacteria (module M00364, complete in this genome)
(1) Dimethylallyl diphosphate + Isopentenyl diphosphate => Geranyl diphosphate. Dimethylallyl diphosphate + Isopentenyl diphosphate <=> Diphosphate + Geranyl diphosphate (R01658, EC 2.5.1.1). Catalysed by geranylgeranyl diphosphate synthase, type II: ggpS (A964_0529).
(2) Geranyl diphosphate + Isopentenyl diphosphate => trans,trans-Farnesyl diphosphate. Geranyl diphosphate + Isopentenyl diphosphate <=> Diphosphate + trans,trans-Farnesyl diphosphate (R02003, EC 2.5.1.10). Catalysed by geranylgeranyl diphosphate synthase, type II: ggpS.
(3) trans,trans-Farnesyl diphosphate + Isopentenyl diphosphate => Geranylgeranyl diphosphate. trans,trans-Farnesyl diphosphate + Isopentenyl diphosphate <=> Diphosphate + Geranylgeranyl diphosphate (R02061, EC 2.5.1.29). Catalysed by geranylgeranyl diphosphate synthase, type II: ggpS.

C5 isoprenoid biosynthesis, mevalonate pathway (module M00095, partly present)
(1) Acetyl-CoA <=> Acetoacetyl-CoA. 2 Acetyl-CoA <=> CoA + Acetoacetyl-CoA (R00238, EC 2.3.1.9). Catalysed by acetyl-CoA C-acetyltransferase: atoB (A964_0496).
(2) Acetoacetyl-CoA + Acetyl-CoA => (S)-3-Hydroxy-3-methylglutaryl-CoA. (S)-3-Hydroxy-3-methylglutaryl-CoA + CoA <=> Acetyl-CoA + H2O + Acetoacetyl-CoA (R01978, EC 2.3.3.10). Catalysed by hydroxymethylglutaryl-CoA synthase: A964_1230.
(3) (S)-3-Hydroxy-3-methylglutaryl-CoA => (R)-Mevalonate. Reaction R02082. No gene is listed for this step.
(4) (R)-Mevalonate => (R)-5-Phosphomevalonate. ATP + (R)-Mevalonate <=> ADP + (R)-5-Phosphomevalonate (R02245, EC 2.7.1.36). Catalysed by mevalonate kinase: mvaK1 (A964_1240).
(5) (R)-5-Phosphomevalonate => (R)-5-Diphosphomevalonate. ATP + (R)-5-Phosphomevalonate <=> ADP + (R)-5-Diphosphomevalonate (R03245, EC 2.7.4.2). Catalysed by phosphomevalonate kinase: mvaK2 (A964_1238).
(6) (R)-5-Diphosphomevalonate => Isopentenyl diphosphate. ATP + (R)-5-Diphosphomevalonate <=> ADP + Orthophosphate + Isopentenyl diphosphate + CO2 (R01121, EC 4.1.1.33). Catalysed by diphosphomevalonate decarboxylase: mvaD (A964_1239).
(7) Isopentenyl diphosphate <=> Dimethylallyl diphosphate (R01123, EC 5.3.3.2). Catalysed by isopentenyl-diphosphate Delta-isomerase: idi (A964_1237).

Further reactions
(S)-3-Hydroxy-3-methylglutaryl-CoA <=> (R)-Mevalonate. (R)-Mevalonate + CoA + 2 NAD+ <=> (S)-3-Hydroxy-3-methylglutaryl-CoA + 2 NADH + 2 H+ (R02081, EC 1.1.1.88). Catalysed by hydroxymethylglutaryl-CoA reductase: A964_1231.
2-C-Methyl-D-erythritol 4-phosphate => 4-(Cytidine 5'-diphospho)-2-C-methyl-D-erythritol. 2-C-Methyl-D-erythritol 4-phosphate + CTP <=> 4-(Cytidine 5'-diphospho)-2-C-methyl-D-erythritol + Diphosphate (R05633, EC 2.7.7.60). Catalysed by 2-C-methyl-D-erythritol 4-phosphate cytidylyltransferase: ispD (A964_1332).
4-(Cytidine 5'-diphospho)-2-C-methyl-D-erythritol => 2-Phospho-4-(cytidine 5'-diphospho)-2-C-methyl-D-erythritol. 4-(Cytidine 5'-diphospho)-2-C-methyl-D-erythritol + ATP <=> 2-Phospho-4-(cytidine 5'-diphospho)-2-C-methyl-D-erythritol + ADP (R05634, EC 2.7.1.148). Catalysed by 4-diphosphocytidyl-2-C-methyl-D-erythritol kinase: ispE (A964_0167).
trans,trans-Farnesyl diphosphate => di-trans,poly-cis-Undecaprenyl diphosphate. trans,trans-Farnesyl diphosphate + 8 Isopentenyl diphosphate <=> di-trans,poly-cis-Undecaprenyl diphosphate + 8 Diphosphate (R06447, EC 2.5.1.31). Catalysed by undecaprenyl diphosphate synthase: uppS (A964_1774).

Modules complete in this genome
C10-C20 isoprenoid biosynthesis, bacteria (M00364)
